ModelinRefCondition_ctp_c (bgoli/cbmpy-dev): Ubiquinone and other pterpenoids biosynthesis
Organism: an organism or community that the file does not name
7 reactions.
The model file names no subsystems; reactions are grouped by the subsystem or pathway that their identifiers have in BiGG, VMH, KEGG or MetaCyc, so a group may be only a fragment of its pathway.

reaction | equation | compartment | EC | gene rule | PMID
DHNAPHT: 1,4-dihydroxy-2-naphthoate phytyltransferase | 2 Oxidized ferredoxin + Phytyl diphosphate + 1,4-Dihydroxy-2-naphthoate → H+ + CO2 + Diphosphate + 2 Reduced ferredoxin + Demethylphylloquinone | cytosol | - | - | -
HGPHT: homogenitisate phytyltransferase | H+ + Homogentisate + Phytyl diphosphate → CO2 + Diphosphate + 2-Methyl-6-phytylquinol | cytosol | 2.5.1.115 | - | -
TOCOPHS2: tocopherol cyclase (d) | 2-Methyl-6-phytylquinol → delta-Tocopherol | cytosol | 5.5.1.24 | - | -
TOCOPHOM2: tocopherol O-methyltransferase(2) | S-Adenosyl-L-methionine + delta-Tocopherol ⇌ H+ + S-Adenosyl-L-homocysteine + beta-Tocopherol | cytosol | 2.1.1.95 | - | -
MPBQ: 2-methyl-6-phytylbenzoquinone methyltransferase | S-Adenosyl-L-methionine + 2-Methyl-6-phytylquinol ⇌ H+ + S-Adenosyl-L-homocysteine + 2,3-Dimethyl-5-phytylquinol | cytosol | 2.1.1.295 | - | -
TOCOPHS1: tocopherol cyclase (g) | 2,3-Dimethyl-5-phytylquinol ⇌ gamma-Tocopherol | cytosol | 5.5.1.24 | - | -
TOCOPHOM1: tocopherol O-methyltransferase | S-Adenosyl-L-methionine + gamma-Tocopherol ⇌ H+ + S-Adenosyl-L-homocysteine + alpha-Tocopherol | cytosol | 2.1.1.95 | - | -